Transport in Staphylococcus aureus subsp. aureus N315
Subsystem of Staphylococcus_aureus_subsp._aureus_N315_GCF_000009645.1 (wupeng1998/PEAR), a genome-scale metabolic model of Staphylococcus aureus subsp. aureus N315. It holds 131 reactions and 154 genes.
The model file names no subsystems; reactions are grouped by the subsystem or pathway that their identifiers have in BiGG, VMH, KEGG or MetaCyc, so a group may be only a fragment of its pathway.

- L-Glutamate [extracellular space] + H+ [extracellular space] ⇌ L-Glutamate [cytosol] + H+ [cytosol]. L glutamate transport via proton symport  reversible, encoded by WP_001173165.1.
- H+ [extracellular space] + Inosine [extracellular space] ⇌ H+ [cytosol] + Inosine [cytosol]. Inosine transport in via proton symport, encoded by WP_000547794.1.
- H+ [extracellular space] + L-Malate [extracellular space] ⇌ H+ [cytosol] + L-Malate [cytosol]. L malate reversible transport via proton symport, encoded by WP_000432352.1.
- H+ [extracellular space] + L-Valine [extracellular space] ⇌ H+ [cytosol] + L-Valine [cytosol]. L valine reversible transport via proton symport, encoded by WP_000728170.1 or WP_000534425.1.
- N-Acetyl-D-glucosamine [extracellular space] + Phosphoenolpyruvate [cytosol] → N-Acetyl-D-glucosamine 6-phosphate [cytosol] + Pyruvate [cytosol]. N-Acetyl-D-glucosamine transport via PEP:Pyr PTS, encoded by (WP_000040051.1 and WP_000276367.1 and WP_000437472.1) or (WP_000040051.1 and WP_000066931.1 and WP_000276367.1 and WP_000437472.1 and WP_001227709.1).
- Maltotriose [extracellular space] + Phosphoenolpyruvate [cytosol] ⇌ malttr6p [cytosol] + Pyruvate [cytosol]. Maltotriose transport via PTS, encoded by (WP_000040051.1 and WP_000279361.1 and WP_000437472.1) or (WP_000040051.1 and WP_000279361.1 and WP_000437472.1 and WP_000991504.1).
- L-Aspartate [extracellular space] + ATP [cytosol] + H2O [cytosol] → ADP [cytosol] + L-Aspartate [cytosol] + H+ [cytosol] + Phosphate [cytosol]. L-aspartate transport via ABC system (EC 3.6.3.21), encoded by WP_000590809.1 and WP_000649908.1.
- L-Aspartate [extracellular space] + H+ [extracellular space] ⇌ L-Aspartate [cytosol] + H+ [cytosol]. TRANS-RXN3DJ-322-L-ASPARTATE-PROTON--L-ASPARTATE-PROTON-39-, encoded by WP_000571591.1 or WP_001173165.1.
- ATP [cytosol] + Choline [extracellular space] + H2O [cytosol] → ADP [cytosol] + Choline [cytosol] + H+ [cytosol] + Phosphate [cytosol]. Choline transport via ABC system, encoded by WP_000398941.1 and WP_000569120.1 and WP_000721551.1 and WP_000948974.1.
- Citrate-Mg [extracellular space] + H+ [extracellular space] → Citrate-Mg [cytosol] + H+ [cytosol]. Citrate-Mg transport in via proton symport, encoded by WP_001083499.1.
- ATP [cytosol] + L-Carnitine [extracellular space] + H2O [cytosol] → ADP [cytosol] + L-Carnitine [cytosol] + H+ [cytosol] + Phosphate [cytosol]. L-carnitine transport via ABC system, encoded by WP_000398941.1 and WP_000569120.1 and WP_000721551.1 and WP_000948974.1.
- ATP [cytosol] + L-Cysteine [extracellular space] + H2O [cytosol] → ADP [cytosol] + L-Cysteine [cytosol] + H+ [cytosol] + Phosphate [cytosol]. L-cysteine transport via ABC system (EC 3.6.3.21), encoded by (WP_000479576.1 and WP_000615461.1 and WP_000825921.1) or (WP_000479576.1 and WP_000615461.1).
- D-Fructose [extracellular space] + Phosphoenolpyruvate [cytosol] → D-Fructose 1-phosphate [cytosol] + Pyruvate [cytosol]. D-fructose transport via PEP:Pyr PTS, encoded by WP_000040051.1 and WP_000437472.1 and WP_001266553.1.
- D-Gluconate [extracellular space] + H+ [extracellular space] ⇌ D-Gluconate [cytosol] + H+ [cytosol]. D-gluconate transport via proton symport, reversible, encoded by WP_000481425.1.
- D-Glucose [extracellular space] + Phosphoenolpyruvate [cytosol] → D-Glucose 6-phosphate [cytosol] + Pyruvate [cytosol]. D-glucose transport via PEP:Pyr PTS, encoded by (WP_000040051.1 and WP_000437472.1 and WP_000473678.1 and WP_001159898.1 and WP_001227709.1) or (WP_000040051.1 and WP_000437472.1 and WP_000838205.1 and WP_001227709.1).
- Glycine betaine [extracellular space] + H+ [extracellular space] ⇌ Glycine betaine [cytosol] + H+ [cytosol]. Glycine betaine transport via proton symport, reversible, encoded by WP_001088978.1 or WP_000792342.1.
- ATP [cytosol] + H2O [cytosol] + Protoheme [extracellular space] → ADP [cytosol] + H+ [cytosol] + Protoheme [cytosol] + Phosphate [cytosol]. Heme transport via ABC system (EC 3.6.3.41), encoded by (WP_000160859.1 and WP_000594530.1 and WP_000789821.1 and WP_001041583.1 and WP_001220199.1 and WP_001246685.1) or (WP_000160859.1 and WP_000789821.1 and WP_000974909.1 and WP_000989088.1 and WP_001032807.1 and WP_001041583.1).
- Lactose [extracellular space] + Phosphoenolpyruvate [cytosol] → Lactose-6-phosphate [cytosol] + Pyruvate [cytosol]. Lactose transport via PEP:Pyr PTS, encoded by WP_000983324.1 and WP_001078309.1.
- ATP [cytosol] + H2O [cytosol] + Maltose [extracellular space] → ADP [cytosol] + H+ [cytosol] + Maltose [cytosol] + Phosphate [cytosol]. Maltose transport via ABC system (EC 3.6.3.19), encoded by WP_000034961.1 and WP_000162661.1 and WP_000166892.1.
- D-Mannitol [extracellular space] + Phosphoenolpyruvate [cytosol] → D-Mannitol 1-phosphate [cytosol] + Pyruvate [cytosol]. Mannitol transport via PEP:Pyr PTS, encoded by WP_000040051.1 and WP_000083807.1 and WP_000437472.1 and WP_000927371.1 and WP_001292149.1.
- ATP [cytosol] + H2O [cytosol] + Molybdate [extracellular space] → ADP [cytosol] + H+ [cytosol] + Molybdate [cytosol] + Phosphate [cytosol]. Molybdate transport via ABC system (EC 3.6.3.29), encoded by WP_000782736.1 and WP_000913024.1 and WP_001113093.1.
- ATP [cytosol] + H2O [cytosol] + L-Proline [extracellular space] → ADP [cytosol] + H+ [cytosol] + Phosphate [cytosol] + L-Proline [cytosol]. L-proline transport via ABC system, encoded by WP_000180991.1 and WP_000589248.1.
- ATP [cytosol] + H2O [cytosol] + D-Ribose [extracellular space] → ADP [cytosol] + H+ [cytosol] + Phosphate [cytosol] + D-Ribose [cytosol]. D-ribose transport via ABC system (EC 3.6.3.17), encoded by WP_000747873.1 or WP_000029196.1.
- Phosphoenolpyruvate [cytosol] + Sucrose [extracellular space] → Pyruvate [cytosol] + Sucrose 6-phosphate [cytosol]. Sucrose transport via PEP:Pyr PTS, encoded by WP_000040051.1 and WP_000437472.1 and WP_001108116.1.
- D-Glucuronate [extracellular space] + H+ [extracellular space] ⇌ D-Glucuronate [cytosol] + H+ [cytosol]. D-glucuronate transport via proton symport, reversible, encoded by WP_000660710.1.
- L-Glutamate [extracellular space] + Sodium [extracellular space] → L-Glutamate [cytosol] + Sodium [cytosol]. Na+/glutamate symport, encoded by WP_000571591.1 or WP_001173165.1.
- Maltose [extracellular space] + Phosphoenolpyruvate [cytosol] → Maltose 6'-phosphate [cytosol] + Pyruvate [cytosol]. Maltose transport via PEP:Pyr PTS, encoded by WP_000040051.1 and WP_000437472.1 and WP_000838205.1 and WP_001227709.1.
- ATP [cytosol] + H2O [cytosol] + D-Methionine [extracellular space] → ADP [cytosol] + H+ [cytosol] + D-Methionine [cytosol] + Phosphate [cytosol]. D-methionine transport via ABC system, encoded by (WP_000467994.1 and WP_000569281.1 and WP_000732324.1) or (WP_000520231.1 and WP_000569281.1 and WP_000732324.1) or (WP_000520231.1 and WP_000571207.1 and WP_000732324.1) or (WP_000520231.1 and WP_000569281.1 and WP_000825530.1).
- Folate [extracellular space] + H+ [extracellular space] ⇌ Folate [cytosol] + H+ [cytosol]. Folate transport via proton simport, encoded by WP_000389658.1 or WP_000155386.1 or WP_000791620.1.
- Iron (Fe3+) [extracellular space] → Iron (Fe3+) [cytosol]. Ferric iron uptake, plasma membrane, encoded by WP_000186223.1 and WP_000737196.1.
- ATP [cytosol] + Crotonobetaine [extracellular space] + H2O [cytosol] → ADP [cytosol] + Crotonobetaine [cytosol] + H+ [cytosol] + Phosphate [cytosol]. Crotonobetaine transport in via ABC system, encoded by WP_000589248.1.
- ATP [cytosol] + H2O [cytosol] + Met L ala L [extracellular space] → ADP [cytosol] + H+ [cytosol] + Met L ala L [cytosol] + Phosphate [cytosol]. Dipeptide transport via ABC system  met ala, encoded by WP_000193751.1.
- ATP [cytosol] + Gly pro L [extracellular space] + H2O [cytosol] → ADP [cytosol] + Gly pro L [cytosol] + H+ [cytosol] + Phosphate [cytosol]. Dipeptide transport via ABC system  gly pro L, encoded by WP_000193751.1.
- ATP [cytosol] + Cys Gly [extracellular space] + H2O [cytosol] → ADP [cytosol] + Cys Gly [cytosol] + H+ [cytosol] + Phosphate [cytosol]. Dipeptide transport via ABC system  cgly, encoded by WP_000193751.1.
- L-Malate [extracellular space] + Sodium [extracellular space] → L-Malate [cytosol] + Sodium [cytosol]. Namalate symporter, encoded by WP_000323161.1 or WP_000432352.1.
- Ala-Gln [extracellular space] + ATP [cytosol] + H2O [cytosol] → ADP [cytosol] + Ala-Gln [cytosol] + H+ [cytosol] + Phosphate [cytosol]. Dipeptide transport via ABC system ala-gln, encoded by WP_000193751.1.
- Ala-Leu [extracellular space] + ATP [cytosol] + H2O [cytosol] → ADP [cytosol] + Ala-Leu [cytosol] + H+ [cytosol] + Phosphate [cytosol]. Dipeptide transport via ABC system ala-leu, encoded by WP_000193751.1.
- Ala-L-Thr-L [extracellular space] + ATP [cytosol] + H2O [cytosol] → ADP [cytosol] + Ala-L-Thr-L [cytosol] + H+ [cytosol] + Phosphate [cytosol]. Dipeptide transport via ABC system ala-thr, encoded by WP_000193751.1.
- L-Ascorbate [extracellular space] + Phosphoenolpyruvate [cytosol] → L-ascorbate-6-phosphate [cytosol] + Pyruvate [cytosol]. L-ascorbate transport via PEP:Pyr PTS, encoded by WP_000040051.1 and WP_000437472.1 and WP_000699538.1 and WP_001147974.1.
- ATP [cytosol] + Fe(III)dicitrate [extracellular space] + H2O [cytosol] → ADP [cytosol] + 2 Citrate [cytosol] + Iron (Fe3+) [cytosol] + H+ [cytosol] + Phosphate [cytosol]. Iron transport from ferric-dicitrate via ABC system, encoded by WP_000136633.1 or WP_000924990.1 or WP_001045111.1.
- D-Galactose [extracellular space] + Phosphoenolpyruvate [cytosol] → D-Galactose 6-phosphate [cytosol] + Pyruvate [cytosol]. Galactose transport via PTS, encoded by WP_000983324.1 and WP_001078309.1.
- ATP [cytosol] + Gly-Cys [extracellular space] + H2O [cytosol] → ADP [cytosol] + Gly-Cys [cytosol] + Phosphate [cytosol]. Gly-Cys ABC transporters, encoded by WP_000193751.1.
- ATP [cytosol] + Glycine-glycine-glutamine tripeptide [extracellular space] + H2O [cytosol] → ADP [cytosol] + Glycine-glycine-glutamine tripeptide [cytosol] + H+ [cytosol] + Phosphate [cytosol]. Tripeptide transport, encoded by WP_000193751.1.
- 4-Amino-5-hydroxymethyl-2-methylpyrimidine [extracellular space] + ATP [cytosol] + H2O [cytosol] → 4-Amino-5-hydroxymethyl-2-methylpyrimidine [cytosol] + ADP [cytosol] + H+ [cytosol] + Phosphate [cytosol]. Hydroxymethl pyrimidine phosphate ABC transport, encoded by (WP_000033477.1 and WP_000138654.1 and WP_000273253.1) or (WP_000033477.1 and WP_000138654.1 and WP_001077823.1) or (WP_000033477.1 and WP_000921965.1 and WP_001077823.1).
- ATP [cytosol] + H2O [cytosol] + L-methionine-R-sulfoxide [extracellular space] → ADP [cytosol] + H+ [cytosol] + L-methionine-R-sulfoxide [cytosol] + Phosphate [cytosol]. L-Methionine R-oxide transport via ABC system, encoded by WP_000825530.1 or WP_000520231.1 or WP_000732324.1.
- H+ [cytosol] + D-Methionine [extracellular space] → H+ [extracellular space] + D-Methionine [cytosol]. Methionine antiporter, encoded by WP_000451828.1.
- ATP [cytosol] + H2O [cytosol] + Iron bound extracellular staphyloferrin A [extracellular space] → ADP [cytosol] + Fe2+ [cytosol] + H+ [cytosol] + Phosphate [cytosol] + Staphyloferrin A [cytosol]. Siderophore Mediated Iron Acquisition: Staphyloferrin B transport via ABC, encoded by WP_000974909.1 and WP_000989088.1 and WP_001080809.1 and WP_001214661.1.
- ATP [cytosol] + H2O [cytosol] + Staphyloferrin A [cytosol] → ADP [cytosol] + H+ [cytosol] + Phosphate [cytosol] + Staphyloferrin A [extracellular space]. Siderophore Mediated Iron Acquisition: Staphyloferrin A export, encoded by WP_000136633.1 and WP_000924990.1 and WP_001045111.1 and WP_001080809.1.
- Staphyloferrin A [cytosol] → Staphyloferrin A [extracellular space]. X, encoded by WP_000170400.1 and WP_000951624.1.
- ATP [cytosol] + H2O [cytosol] + Spermine [extracellular space] → ADP [cytosol] + H+ [cytosol] + Phosphate [cytosol] + Spermine [cytosol]. X, encoded by WP_000433551.1 and WP_000819684.1 and WP_000872390.1 and WP_001246555.1.
- ATP [cytosol] + H2O [cytosol] + Xenosiderophore [extracellular space] → ADP [cytosol] + Fe2+ [cytosol] + H+ [cytosol] + Phosphate [cytosol] + Xenosiderophore [cytosol]. Xenosiderophore Transport via ABC, encoded by WP_001080809.1 or WP_000735038.1 or WP_000625878.1 or WP_000184741.1.
- Lipoate [extracellular space] ⇌ Lipoate [cytosol]. Lipoate transport, encoded by WP_000280799.1 or WP_000668818.1.
- H+ [extracellular space] + L-Isoleucine [extracellular space] ⇌ H+ [cytosol] + L-Isoleucine [cytosol]. L isoleucine reversible transport via proton symport, encoded by WP_000728170.1 or WP_000745087.1.
- H+ [extracellular space] + L-Leucine [extracellular space] ⇌ H+ [cytosol] + L-Leucine [cytosol]. L leucine reversible transport via proton symport, encoded by WP_000728170.1 or WP_000534425.1.
- H+ [extracellular space] + L-Serine [extracellular space] ⇌ H+ [cytosol] + L-Serine [cytosol]. L serine reversible transport via proton symport, encoded by WP_000818525.1.
- H+ [extracellular space] + L-Threonine [extracellular space] ⇌ H+ [cytosol] + L-Threonine [cytosol]. L threonine reversible transport via proton symport, encoded by WP_000818525.1.
- ATP [cytosol] + Copper [cytosol] + H2O [cytosol] → ADP [cytosol] + Copper [extracellular space] + H+ [cytosol] + Phosphate [cytosol]. Copper export via ATPase (EC 3.6.3.4), encoded by WP_000076661.1 or WP_000024139.1.
- ATP [cytosol] + Fe2+ [extracellular space] + H2O [cytosol] → ADP [cytosol] + Fe2+ [cytosol] + H+ [cytosol] + Phosphate [cytosol]. Iron (II) transport via ABC system, encoded by (WP_000974909.1 and WP_000989088.1 and WP_001080809.1 and WP_001214661.1) or (WP_000136633.1 and WP_000924990.1 and WP_001045111.1 and WP_001080809.1).
- Formate [extracellular space] + H+ [extracellular space] ⇌ Formate [cytosol] + H+ [cytosol]. Formate transport in via proton symport, encoded by WP_000659770.1.
- Galactitol [extracellular space] + Phosphoenolpyruvate [cytosol] → Galactitol 1-phosphate [cytosol] + Pyruvate [cytosol]. Galactitol transport via PEP:Pyr PTS, encoded by WP_000040051.1 and WP_000120109.1 and WP_000437472.1 and WP_000531476.1 and WP_000815795.1.
- ATP [cytosol] + L-Glutamate [extracellular space] + H2O [cytosol] → ADP [cytosol] + L-Glutamate [cytosol] + H+ [cytosol] + Phosphate [cytosol]. L-glutamate transport via ABC system (EC 3.6.3.21), encoded by WP_000590809.1 and WP_000649908.1.
- ATP [cytosol] + Glycine betaine [extracellular space] + H2O [cytosol] → ADP [cytosol] + Glycine betaine [cytosol] + H+ [cytosol] + Phosphate [cytosol]. Glycine betaine transport via ABC system, encoded by WP_000589248.1.
- D-Mannose [extracellular space] + Phosphoenolpyruvate [cytosol] → D-Mannose 6-phosphate [cytosol] + Pyruvate [cytosol]. D-mannose transport via PEP:Pyr PTS, encoded by WP_000040051.1 and WP_000437472.1 and WP_000706111.1 and WP_001227709.1.
- ATP [cytosol] + H2O [cytosol] + L-Methionine [extracellular space] → ADP [cytosol] + H+ [cytosol] + L-Methionine [cytosol] + Phosphate [cytosol]. L-methionine transport via ABC system, encoded by (WP_000467994.1 and WP_000569281.1 and WP_000732324.1) or (WP_000520231.1 and WP_000569281.1 and WP_000732324.1) or (WP_000520231.1 and WP_000569281.1 and WP_000825530.1).
- ATP [cytosol] + H2O [cytosol] + Nickel [extracellular space] → ADP [cytosol] + H+ [cytosol] + Nickel [cytosol] + Phosphate [cytosol]. Nickel transport via ABC system (EC 3.6.3.24), encoded by (WP_000173871.1 and WP_000472243.1 and WP_000584759.1 and WP_000598772.1 and WP_001229087.1) or (WP_000052315.1 and WP_000469951.1 and WP_000548936.1 and WP_000571259.1 and WP_000669656.1).
- ATP [cytosol] + H2O [cytosol] + Phosphate [extracellular space] → ADP [cytosol] + H+ [cytosol] + 2 Phosphate [cytosol]. Phosphate transport via ABC system (EC 3.6.3.27), encoded by WP_000079447.1 and WP_000204619.1 and WP_000450297.1 and WP_000759232.1.
- Phosphoenolpyruvate [cytosol] + Salicin [extracellular space] → Pyruvate [cytosol] + Salicin 6-phosphate [cytosol]. Salicin transport via PEP:Pyr PTS, encoded by WP_000437472.1 or WP_000040051.1.
- ATP [cytosol] + H2O [cytosol] + Spermidine [extracellular space] → ADP [cytosol] + H+ [cytosol] + Phosphate [cytosol] + Spermidine [cytosol]. Spermidine transport via ABC system (EC 3.6.3.31), encoded by WP_000433551.1 and WP_000819684.1 and WP_000872390.1 and WP_001246555.1.
- ATP [cytosol] + H2O [cytosol] + Thiamin [extracellular space] → ADP [cytosol] + H+ [cytosol] + Phosphate [cytosol] + Thiamin [cytosol]. Thiamine transport via ABC system, encoded by (WP_000033477.1 and WP_000138654.1 and WP_000273253.1) or (WP_000033477.1 and WP_000138654.1 and WP_001077823.1) or (WP_000033477.1 and WP_000921965.1 and WP_001077823.1).
- Phosphoenolpyruvate [cytosol] + Trehalose [extracellular space] → Pyruvate [cytosol] + Alpha,alpha'-Trehalose 6-phosphate [cytosol]. Trehalose transport via PEP:Pyr PTS (EC 2.7.1.69), encoded by WP_000040051.1 and WP_000279361.1 and WP_000437472.1.
- H+ [extracellular space] + D-Serine [extracellular space] ⇌ H+ [cytosol] + D-Serine [cytosol]. D-serine transport via proton symport, encoded by WP_000818525.1.
- H+ [extracellular space] + Nitrate [extracellular space] ⇌ H+ [cytosol] + Nitrate [cytosol]. Nitrate transport in via proton symport, encoded by WP_000278556.1.
- D-Glucosamine [extracellular space] + Phosphoenolpyruvate [cytosol] → D-Glucosamine 6-phosphate [cytosol] + Pyruvate [cytosol]. D-glucosamine transport via PEP:Pyr PTS, encoded by WP_000437472.1 or WP_000040051.1.
- ATP [cytosol] + H2O [cytosol] + Maltohexaose [extracellular space] → ADP [cytosol] + H+ [cytosol] + Maltohexaose [cytosol] + Phosphate [cytosol]. Maltohexaose transport via ABC system, encoded by WP_000034961.1 and WP_000162661.1 and WP_000166892.1.
- ATP [cytosol] + H2O [cytosol] + Maltotriose [extracellular space] → ADP [cytosol] + H+ [cytosol] + Maltotriose [cytosol] + Phosphate [cytosol]. Maltotriose transport via ABC system (EC 3.6.3), encoded by WP_000034961.1 and WP_000162661.1 and WP_000166892.1.
- ATP [cytosol] + H2O [cytosol] + Putrescine [extracellular space] → ADP [cytosol] + H+ [cytosol] + Phosphate [cytosol] + Putrescine [cytosol]. Putrescine transport via ABC system (EC 3.6.3.31), encoded by WP_000433551.1 and WP_000819684.1 and WP_000872390.1 and WP_001246555.1.
- Arbutin [extracellular space] + Phosphoenolpyruvate [cytosol] → Arbutin 6-phosphate [cytosol] + Pyruvate [cytosol]. Arbutin transport via PEPPyr PTS, encoded by WP_000437472.1 or WP_000040051.1.
- ATP [cytosol] + Choline sulfate [extracellular space] + H2O [cytosol] → ADP [cytosol] + Choline sulfate [cytosol] + H+ [cytosol] + Phosphate [cytosol]. Choline sulfate transport in via ABC system, encoded by WP_000398941.1 and WP_000569120.1 and WP_000721551.1 and WP_000948974.1.
- Ala L asp L [extracellular space] + ATP [cytosol] + H2O [cytosol] → ADP [cytosol] + Ala L asp L [cytosol] + H+ [cytosol] + Phosphate [cytosol]. Dipeptide transport via ABC system  ala asp, encoded by WP_000193751.1.
- ATP [cytosol] + Gly glu L [extracellular space] + H2O [cytosol] → ADP [cytosol] + Gly glu L [cytosol] + H+ [cytosol] + Phosphate [cytosol]. Dipeptide transport via ABC system  gly glu, encoded by WP_000193751.1.
- ATP [cytosol] + Gly asp L [extracellular space] + H2O [cytosol] → ADP [cytosol] + Gly asp L [cytosol] + H+ [cytosol] + Phosphate [cytosol]. Dipeptide transport via ABC system  gly asp, encoded by WP_000193751.1.
- Ala L glu L [extracellular space] + ATP [cytosol] + H2O [cytosol] → ADP [cytosol] + Ala L glu L [cytosol] + H+ [cytosol] + Phosphate [cytosol]. Dipeptide transport via ABC system  ala glu, encoded by WP_000193751.1.
- ATP [cytosol] + Gly asn L [extracellular space] + H2O [cytosol] → ADP [cytosol] + Gly asn L [cytosol] + H+ [cytosol] + Phosphate [cytosol]. Dipeptide transport via ABC system  gly asn, encoded by WP_000193751.1.
- 2 H+ [extracellular space] + L-Lactate [cytosol] + L-Malate [extracellular space] + Sodium [cytosol] → 2 H+ [cytosol] + L-Lactate [extracellular space] + L-Malate [cytosol] + Sodium [extracellular space]. Malate HNa lactate antiporter, encoded by WP_000977739.1.
- L-alanylglycine [extracellular space] + ATP [cytosol] + H2O [cytosol] → ADP [cytosol] + L-alanylglycine [cytosol] + H+ [cytosol] + Phosphate [cytosol]. Dipeptide transport via ABC system ala-gly, encoded by WP_000193751.1.
- Ala-His [extracellular space] + ATP [cytosol] + H2O [cytosol] → ADP [cytosol] + Ala-His [cytosol] + H+ [cytosol] + Phosphate [cytosol]. Dipeptide transport via ABC system ala-his, encoded by WP_000193751.1.
- ARSENOBETAINE [extracellular space] + ATP [cytosol] + H2O [cytosol] → ADP [cytosol] + ARSENOBETAINE [cytosol] + H+ [cytosol] + Phosphate [cytosol]. Arsenobetaine transport in via ABC system, encoded by WP_000589248.1.
- ARSENOBETAINE [extracellular space] + H+ [extracellular space] → ARSENOBETAINE [cytosol] + H+ [cytosol]. Arsenobetaine transport in via proton symport, encoded by WP_001088978.1 or WP_000792342.1.
- Arsenite [cytosol] ⇌ Arsenite [extracellular space]. Arsenite transport via diffusion (extracellular to cytoplasm), encoded by WP_001838797.1.
- ATP [cytosol] + Biotin [extracellular space] + H2O [cytosol] → ADP [cytosol] + Biotin [cytosol] + H+ [cytosol] + Phosphate [cytosol]. Biotin ABC transporter, encoded by WP_000155386.1 and WP_000208742.1 and WP_000389658.1 and WP_000791620.1.
- L-cystine [extracellular space] + H+ [extracellular space] → L-cystine [cytosol] + H+ [cytosol]. Cystine cation symporter, encoded by WP_000991018.1.
- ATP [cytosol] + Ferrichrome [extracellular space] + H2O [cytosol] → ADP [cytosol] + Ferrichrome [cytosol] + H+ [cytosol] + Phosphate [cytosol]. Ferrichrome ABC transport, encoded by (WP_000616840.1 and WP_000754443.1 and WP_000876318.1) or (WP_000616840.1 and WP_000754443.1 and WP_001245577.1).
- ATP [cytosol] + Gly-Gln [extracellular space] + H2O [cytosol] → ADP [cytosol] + Gly-Gln [cytosol] + H+ [cytosol] + Phosphate [cytosol]. Dipeptide transport via ABC system gly-gln, encoded by WP_000193751.1.
- ATP [cytosol] + Gly-Met [extracellular space] + H2O [cytosol] → ADP [cytosol] + Gly-Met [cytosol] + H+ [cytosol] + Phosphate [cytosol]. Dipeptide transport via ABC system gly-met, encoded by WP_000193751.1.
- ATP [cytosol] + Butyro-betaine [extracellular space] + H2O [cytosol] → ADP [cytosol] + Butyro-betaine [cytosol] + H+ [cytosol] + Phosphate [cytosol]. Butyro-betaine ABC transport, encoded by WP_000589248.1.
- ATP [cytosol] + H2O [cytosol] + Lysine-glutamine-glycine tripeptide [extracellular space] → ADP [cytosol] + H+ [cytosol] + Lysine-glutamine-glycine tripeptide [cytosol] + Phosphate [cytosol]. Tripeptide transport, encoded by WP_000193751.1.
- ATP [cytosol] + H2O [cytosol] + L-Methionine Sulfoxide [extracellular space] → ADP [cytosol] + H+ [cytosol] + L-Methionine Sulfoxide [cytosol] + Phosphate [cytosol]. L-Methionine S-oxide transport via ABC system, encoded by WP_000825530.1 or WP_000520231.1 or WP_000732324.1.
- Fumarate [extracellular space] + Sodium [extracellular space] → Fumarate [cytosol] + Sodium [cytosol]. Na+/fumarate symporter, encoded by WP_000323161.1.
- 0.422906 12methedecACP c [extracellular space] + 0.00667746 12-methyl-tridecanoyl-ACP [extracellular space] + 0.0898422 13-methyl-tetra-decanoyl-ACP [extracellular space] + 0.185451 14-methyl-hexa-decanoyl-ACP [extracellular space] + 0.017503 14-methyl-pentadecanoyl-ACP [extracellular space] + 0.0797248 15-methyl-hexa-decanoyl-ACP [extracellular space] + 0.057669 16-methyl-hexa-decanoyl-ACP [extracellular space] + 0.0107244 16-methyl-pentadecanoyl-ACP [extracellular space] + 0.0362202 17-methyl-hexa-decanoyl-ACP [extracellular space] + 0.0129502 Hexadecanoyl-acp [extracellular space] + 0.00202347 Myristoyl-ACP (n-C14:0ACP) [extracellular space] + 0.0447187 Octodecanoyl-ACP [extracellular space] + 0.114 Phosphate [cytosol] + 0.0335896 Veganoyl-ACP [extracellular space] → 0.114 Acyl carrier protein [cytosol] + Average acetyl-PO4- molecule [cytosol]. Incorporation of exogenous fatty acids via two-component fatty acid kinase, encoded by (WP_000623903.1 and WP_000686344.1) or (WP_000166063.1 and WP_000623903.1).
- ATP [cytosol] + H2O [cytosol] + Proline-histidine-glutamine tripeptide [extracellular space] → ADP [cytosol] + H+ [cytosol] + Phosphate [cytosol] + Proline-histidine-glutamine tripeptide [cytosol]. Tripeptide Opp3 transport, encoded by WP_000140050.1 and WP_000197018.1 and WP_000521533.1 and WP_000786734.1 and WP_000829632.1.
- ATP [cytosol] + H2O [cytosol] + Serine-glutamine-glycine tripeptide [extracellular space] → ADP [cytosol] + H+ [cytosol] + Phosphate [cytosol] + Serine-glutamine-glycine tripeptide [cytosol]. Tripeptide transport, encoded by WP_000140050.1 and WP_000197018.1 and WP_000521533.1 and WP_000786734.1 and WP_000829632.1.
- ATP [cytosol] + H2O [cytosol] + Iron bound extracellular staphyloferrin B [extracellular space] → ADP [cytosol] + Fe2+ [cytosol] + H+ [cytosol] + Phosphate [cytosol] + Staphyloferrin B [cytosol]. Siderophore Mediated Iron Acquisition: Staphyloferrin A transport via ABC, encoded by WP_000136633.1 and WP_000924990.1 and WP_001045111.1 and WP_001080809.1.
- Staphyloferrin B [cytosol] → Staphyloferrin B [extracellular space]. X, encoded by WP_000610051.1 and WP_001015549.1.
- H+ [extracellular space] + Tetracycline [cytosol] → H+ [cytosol] + Tetracycline [extracellular space]. Tetracyline/H+ Antiport, encoded by WP_001041274.1.
- ATP [cytosol] + Gly-Phe [extracellular space] + H2O [cytosol] → ADP [cytosol] + Gly-Phe [cytosol] + H+ [cytosol] + Phosphate [cytosol]. 3.6.3.23-RXN[CCO-EXTRACELLULAR-CCO-CYTOSOL]-CPD-20345/ATP/WATER//CPD-20345/ADP/Pi/PROTON.76., encoded by WP_000193751.1.
- ATP [cytosol] + Gly-Leu [extracellular space] + H2O [cytosol] → ADP [cytosol] + Gly-Leu [cytosol] + H+ [cytosol] + Phosphate [cytosol]. 3.6.3.23-RXN[CCO-EXTRACELLULAR-CCO-CYTOSOL]-CPD-12312/ATP/WATER//CPD-12312/ADP/Pi/PROTON.76., encoded by WP_000193751.1.
- ATP [cytosol] + Gly-Tyr [extracellular space] + H2O [cytosol] → ADP [cytosol] + Gly-Tyr [cytosol] + H+ [cytosol] + Phosphate [cytosol]. 3.6.3.23-RXN[CCO-EXTRACELLULAR-CCO-CYTOSOL]-CPD-20346/ATP/WATER//CPD-20346/ADP/Pi/PROTON.76., encoded by WP_000193751.1.
- Deoxyadenosine [extracellular space] + H+ [extracellular space] ⇌ Deoxyadenosine [cytosol] + H+ [cytosol]. TRANS-RXN3DJ-672-DEOXYADENOSINE-PROTON--DEOXYADENOSINE-PROTON-45-, encoded by WP_000547794.1.
- Deoxyguanosine [extracellular space] + H+ [extracellular space] ⇌ Deoxyguanosine [cytosol] + H+ [cytosol]. TRANS-RXN3DJ-672-DEOXYGUANOSINE-PROTON--DEOXYGUANOSINE-PROTON-45-, encoded by WP_000547794.1.
- Cytidine [extracellular space] + H+ [extracellular space] ⇌ Cytidine [cytosol] + H+ [cytosol]. TRANS-RXN3DJ-672-CYTIDINE-PROTON--CYTIDINE-PROTON-33-, encoded by WP_000547794.1.
- Deoxyinosine [extracellular space] + H+ [extracellular space] ⇌ Deoxyinosine [cytosol] + H+ [cytosol]. TRANS-RXN3DJ-672-DEOXYINOSINE-PROTON--DEOXYINOSINE-PROTON-41-, encoded by WP_000547794.1.
- Deoxycytidine [extracellular space] + H+ [extracellular space] ⇌ Deoxycytidine [cytosol] + H+ [cytosol]. TRANS-RXN3DJ-672-DEOXYCYTIDINE-PROTON--DEOXYCYTIDINE-PROTON-43-, encoded by WP_000547794.1.
- H+ [extracellular space] + Thymidine [extracellular space] ⇌ H+ [cytosol] + Thymidine [cytosol]. TRANS-RXN3DJ-672-THYMIDINE-PROTON--THYMIDINE-PROTON-35-, encoded by WP_000547794.1.
- Deoxyuridine [extracellular space] + H+ [extracellular space] ⇌ Deoxyuridine [cytosol] + H+ [cytosol]. TRANS-RXN3DJ-672-DEOXYURIDINE-PROTON--DEOXYURIDINE-PROTON-41-, encoded by WP_000547794.1.
- H+ [extracellular space] + Riboflavin [extracellular space] ⇌ H+ [cytosol] + Riboflavin [cytosol]. TRANS-RXN3DJ-1316-RIBOFLAVIN-PROTON--RIBOFLAVIN-PROTON-37-, encoded by WP_000155386.1 and WP_000389658.1 and WP_000791620.1 and WP_001186912.1.
- H+ [extracellular space] + Thiosulfate [extracellular space] ⇌ H+ [cytosol] + Thiosulfate [cytosol]. TRANS-RXN3DJ-641-S2O3-PROTON--S2O3-PROTON-25-, encoded by WP_000266884.1.
- H+ [extracellular space] + Diphosphate [extracellular space] ⇌ H+ [cytosol] + Diphosphate [cytosol]. TRANS-RXN3DJ-641-PPI-PROTON--PPI-PROTON-23-, encoded by WP_000120368.1.
- Arsenate [extracellular space] + H+ [extracellular space] ⇌ Arsenate [cytosol] + H+ [cytosol]. TRANS-RXN3DJ-641-ARSENATE-PROTON--ARSENATE-PROTON-33-, encoded by WP_001838797.1.
- Glycerol 3-phosphate [extracellular space] + H+ [extracellular space] ⇌ Glycerol 3-phosphate [cytosol] + H+ [cytosol]. TRANS-RXN3DJ-914, encoded by WP_001008722.1 or WP_001010111.1.
- 1198 H+ [extracellular space] + 1198 L-Phenylalanine [extracellular space] ⇌ 1198 H+ [cytosol] + 1198 L-Phenylalanine [cytosol]. L phenylalanine reversible transport via proton symport, encoded by WP_000818525.1.
- ATP [cytosol] + Co2+ [extracellular space] + H2O [cytosol] → ADP [cytosol] + Co2+ [cytosol] + H+ [cytosol] + Phosphate [cytosol]. Cobalt transport via ABC system, encoded by WP_000173871.1 and WP_000472243.1 and WP_000584759.1 and WP_000598772.1 and WP_001229087.1.
- Co2+ [cytosol] ⇌ Co2+ [extracellular space]. Cobalt (Co+2) transport via diffusion (extracellular to cytoplasm), encoded by WP_001185431.1 or WP_000633068.1.
- Potassium [cytosol] + Ammonium [extracellular space] → Potassium [extracellular space] + Ammonium [cytosol]. Ammonium transport out via K+ antiport, encoded by WP_001052270.1.
- 1198 H+ [extracellular space] + 1198 Potassium [extracellular space] + 1198 Zinc [cytosol] → 1198 H+ [cytosol] + 1198 Potassium [cytosol] + 1198 Zinc [extracellular space]. Zinc transport out via antiport, encoded by WP_000019734.1.
- ATP [cytosol] + H2O [cytosol] + Zinc [extracellular space] → ADP [cytosol] + H+ [cytosol] + Phosphate [cytosol] + Zinc [cytosol]. Zinc transport via ABC system (EC 3.6.3.5), encoded by (WP_000564315.1 and WP_000727772.1 and WP_001213908.1) or (WP_000173871.1 and WP_000472243.1 and WP_000584759.1 and WP_000598772.1 and WP_001229087.1).
- H+ [extracellular space] + Nitrite [extracellular space] ⇌ H+ [cytosol] + Nitrite [cytosol]. Nitrite transport in via proton symport, reversible, encoded by WP_000659770.1 or WP_000278556.1 or WP_000572038.1.
- Nitrite [cytosol] + Nitrate [extracellular space] → Nitrite [extracellular space] + Nitrate [cytosol]. Nitrate transport in via nitrite antiport, encoded by WP_000278556.1.
- Magnesium [cytosol] ⇌ Magnesium [extracellular space]. Magnesium transport in/out via permease (no H+), encoded by WP_000062407.1 or WP_001185431.1 or WP_000633068.1.
- ATP [cytosol] + H2O [cytosol] + Magnesium [extracellular space] → ADP [cytosol] + H+ [cytosol] + Magnesium [cytosol] + Phosphate [cytosol]. Magnesium transport via ABC system (EC 3.6.3.2), encoded by WP_000633068.1.
- 2 H+ [cytosol] + Manganese [extracellular space] ⇌ 2 H+ [extracellular space] + Manganese [cytosol]. X, encoded by WP_001060842.1.
- ATP [cytosol] + H2O [cytosol] + Manganese [cytosol] → ADP [cytosol] + H+ [cytosol] + Manganese [extracellular space] + Phosphate [cytosol]. RXN-20940[CCO-EXTRACELLULAR-CCO-CYTOSOL]-ATP/MN+2/WATER//ADP/MN+2/Pi/PROTON.66., encoded by WP_000737654.1 and WP_000889252.1 and WP_000894464.1.

Genes: WP_001173165.1, WP_000547794.1, WP_000432352.1, WP_000728170.1, WP_000534425.1, WP_000040051.1, WP_000276367.1, WP_000437472.1, WP_000066931.1, WP_001227709.1, WP_000590809.1, WP_000649908.1, WP_000398941.1, WP_000569120.1, WP_000721551.1, WP_000948974.1, WP_001083499.1, WP_000173871.1, WP_000472243.1, WP_000584759.1, WP_000598772.1, WP_001229087.1, WP_000479576.1, WP_000615461.1, WP_000825921.1, WP_001266553.1, WP_000481425.1, WP_000473678.1, WP_001159898.1, WP_000838205.1, WP_001088978.1, WP_000792342.1, WP_000160859.1, WP_000594530.1, WP_000789821.1, WP_001041583.1, WP_001220199.1, WP_001246685.1, WP_000974909.1, WP_000989088.1, WP_001032807.1, WP_000983324.1, WP_001078309.1, WP_000034961.1, WP_000162661.1, WP_000166892.1, WP_000083807.1, WP_000927371.1, WP_001292149.1, WP_000782736.1, WP_000913024.1, WP_001113093.1, WP_001052270.1, WP_000659770.1, WP_000278556.1, WP_000572038.1, WP_000180991.1, WP_000589248.1, WP_000747873.1, WP_000029196.1, WP_001108116.1, WP_000564315.1, WP_000727772.1, WP_001213908.1, WP_000062407.1, WP_001185431.1, WP_000633068.1, WP_000660710.1, WP_000571591.1, WP_000467994.1, WP_000569281.1, WP_000732324.1, WP_000520231.1, WP_000571207.1, WP_000825530.1, WP_000389658.1, WP_000155386.1, WP_000791620.1, WP_000186223.1, WP_000737196.1, WP_000193751.1, WP_000323161.1, WP_001060842.1, WP_000699538.1, WP_001147974.1, WP_000136633.1, WP_000924990.1, WP_001045111.1, WP_000033477.1, WP_000138654.1, WP_000273253.1, WP_001077823.1, WP_000921965.1, WP_000451828.1, WP_001080809.1, WP_001214661.1, WP_000433551.1, WP_000819684.1, WP_000872390.1, WP_001246555.1, WP_000735038.1, WP_000625878.1, WP_000184741.1, WP_000280799.1, WP_000668818.1, WP_000745087.1, WP_000818525.1, WP_000076661.1, WP_000024139.1, WP_000120109.1, WP_000531476.1, WP_000815795.1, WP_000706111.1, WP_000052315.1, WP_000469951.1, WP_000548936.1, WP_000571259.1, WP_000669656.1, WP_000079447.1, WP_000204619.1, WP_000450297.1, WP_000759232.1, WP_000279361.1, WP_000977739.1, WP_001838797.1, WP_000208742.1, WP_000991018.1, WP_000616840.1, WP_000754443.1, WP_000876318.1, WP_001245577.1, WP_000991504.1, WP_000623903.1, WP_000686344.1, WP_000166063.1, WP_000140050.1, WP_000197018.1, WP_000521533.1, WP_000786734.1, WP_000829632.1, WP_000170400.1, WP_000951624.1, WP_000610051.1, WP_001015549.1, WP_001041274.1, WP_000737654.1, WP_000889252.1, WP_000894464.1, WP_001186912.1, WP_000266884.1, WP_000120368.1, WP_001008722.1, WP_001010111.1, WP_000019734.1